Riboflavin metabolism in Clostridiales bacterium 1 7 47FAA  & VE202-28 (metagenomic species pangenome msp_0772)
Subsystem of Gut microbiome atlas model msp_0772, a genome-scale metabolic model of Clostridiales bacterium 1 7 47FAA  & VE202-28 (metagenomic species pangenome msp_0772). It holds 6 reactions.
The model file names no subsystems; reactions are grouped by the subsystem or pathway that their identifiers have in BiGG, VMH, KEGG or MetaCyc, so a group may be only a fragment of its pathway.

1. GTP 7,8-8,9-dihydrolase (pyrophosphate-forming), EC 3.5.4.25
   3 H2O + GTP => PPi + Formate + H+ + 2,5-Diamino-6-(5'-phosphoribosylamino)-4-pyrimidineone  (cytosol)

2. pyrimidine phosphatase, EC 3.1.3.-
   H2O + 5-Amino-6--5-phosphoribitylaminouracil => Phosphate + H+ + 4--1-D-Ribitylamino-5-aminouracil  (cytosol)

3. 3,4-Dihydroxy-2-butanone 4-phosphate synthase, EC 4.1.99.12
   D-Ribulose5-phosphate => Formate + H+ + 3-4-dihydroxy-2-butanone4-phosphate  (cytosol)

4. ATP:FMN adenylyltransferase, EC 2.7.7.2
   ATP + FMN => PPi + FAD  (cytosol)

5. Riboflavin-5-phosphate phosphohydrolase (acid optimum), EC 3.1.3.2
   H2O + FMN => Phosphate + H+ + Riboflavin  (cytosol)

6. ATP:riboflavin 5'-phosphotransferase, EC 2.7.1.26
   ATP + Riboflavin => ADP + FMN  (cytosol)